EMBL GEMs Sphingobium amiense NBRC 102518: Fructose and mannose metabolism
Organism: Sphingobium amiense NBRC 102518
3 reactions and 1 gene.
The model file names no subsystems; reactions are grouped by the subsystem or pathway that their identifiers have in BiGG, VMH, KEGG or MetaCyc, so a group may be only a fragment of its pathway.

- D-Fructose 1-phosphate ⇌ Dihydroxyacetone phosphate + D-Glyceraldehyde in the cytosol. D Fructose 1 phosphate D glyceraldehyde 3 phosphate lyase (EC 4.1.2.13), no gene assigned.
- GTP + H+ + D-Mannose 1-phosphate → GDP-D-mannose + Diphosphate in the cytosol. Mannose 1 phosphate guanylyltransferase (EC 2.7.7.13), encoded by WP_066696949.1.
- NAD+ + D-Sorbitol → D-Fructose + H+ + NADH in the cytosol. D sorbitol dehydrogenase  D fructose producing (EC 1.1.1.15), no gene assigned.